One subsystem of Cecum.out.p_ctg.gfa.seq.fa.len.circular.fa.152 (ParkinsonLab/ChickenGIT_modeling), a genome-scale metabolic model of an organism or community that the file does not name: 3 reactions and 1 gene.

reaction | equation | compartment | EC | gene rule | PMID
L-Leucine:2-oxoglutarate aminotransferase | 2-Oxoglutarate + L-Leucine <=> L-Glutamate + 4MOP | cytosol | 2.6.1.42 | Cecum_out_p_ctg_gfa_seq_fa_len_circular__747393_748379 | -
L-Valine:2-oxoglutarate aminotransferase | 2-Oxoglutarate + L-Valine <=> L-Glutamate + 3-Methyl-2-oxobutanoate | cytosol | 2.6.1.42 | Cecum_out_p_ctg_gfa_seq_fa_len_circular__747393_748379 | -
L-Isoleucine:2-oxoglutarate aminotransferase | 2-Oxoglutarate + L-Isoleucine <=> L-Glutamate + 3MOP | cytosol | 2.6.1.42 | Cecum_out_p_ctg_gfa_seq_fa_len_circular__747393_748379 | -

Subsystem: L-valine degradation I